One subsystem of KBase model GCF_000233775.1, a genome-scale metabolic model of Thermovirga lienii DSM 17291: 3 reactions and 3 genes.
The model file names no subsystems; reactions are grouped by the subsystem or pathway that their identifiers have in BiGG, VMH, KEGG or MetaCyc, so a group may be only a fragment of its pathway.

1. 3-Hydroxypropionyl-CoA hydro-lyase, EC 4.2.1.116, 4.2.1.17
   3-Hydroxypropanoyl-CoA <-> H2O + Acrylyl-CoA  (cytosol)
   Genes: TLIE_RS01880

2. L-aspartate 1-carboxy-lyase (beta-alanine-forming), EC 4.1.1.11, 4.1.1.15
   L-Aspartate + H+ -> CO2 + beta-Alanine  (cytosol)
   Genes: TLIE_RS00960

3. (R)-Pantoate:beta-alanine ligase (AMP-forming), EC 6.3.2.1
   ATP + beta-Alanine + Pantoate -> PPi + AMP + 2 H+ + PAN  (cytosol)
   Genes: TLIE_RS06450

Genes: TLIE_RS01880, TLIE_RS00960, TLIE_RS06450

Subsystem: beta-Alanine metabolism